Beta-alanine metabolism in Helicobacter pylori NQ1712
Subsystem of AGORA2 Helicobacter pylori NQ1712, a genome-scale metabolic model of Helicobacter pylori NQ1712, version 2.01. It holds 3 reactions and 4 genes.
Reactions are grouped by the subsystem they have in other AGORA2 strains.

1. Aminobutyraldehyde Dehydrogenase (ABUTD), EC 1.2.1.-, 1.2.1.19, 1.2.1.3
   4-Aminobutanal + H2O + NAD+ => 4-Aminobutanoate + 2 H+ + NADH  (cytoplasm)
   Genes: WP_000861051.1 or HPNQ1712_RS07170
   Rhea 19108; KEGG R02549; MetaNetX MNXR95191

2. Aspartate 1-Decarboxylase (ASP1DC), EC 4.1.1.11, 4.1.1.15
   L-aspartate + H+ => beta-alanine + CO2  (cytoplasm)
   Genes: 981213.3.385.peg
   Rhea 19500; KEGG R00489; MetaNetX MNXR96077

3. beta-Alanyl-N(pai)-methyl-L-histidine hydrolase (BAMHH)
   Anserine + H2O <=> 3-Methylhistidine + beta-alanine  (cytoplasm)
   Genes: HPNQ1712_RS03720